# Cardiolipin Biosynthesis CL(14:0/20:2(11Z,14Z)/18:1(9Z)/18:0) (SMP0201721, PW203414)

Organism: Homo sapiens
Category: Metabolic

## Description
Cardiolipin (CL) is an important component of the inner mitochondrial membrane where it constitutes about 20% of the total lipid composition. It is essential for the optimal function of numerous enzymes that are involved in mitochondrial energy metabolism (Wikipedia). Cardiolipin biosynthesis occurs mainly in the mitochondria, but there also exists an alternative synthesis route for CDP-diacylglycerol that takes place in the endoplasmic reticulum. This second route may supplement this pathway. All membrane-localized enzymes are coloured dark green in the image. First, dihydroxyacetone phosphate (or glycerone phosphate) from glycolysis is used by the cytosolic enzyme glycerol-3-phosphate dehydrogenase [NAD(+)] to synthesize sn-glycerol 3-phosphate. Second, the mitochondrial outer membrane enzyme glycerol-3-phosphate acyltransferase esterifies an acyl-group to the sn-1 position of sn-glycerol 3-phosphate to form 1-acyl-sn-glycerol 3-phosphate (lysophosphatidic acid or LPA). Third, the enzyme 1-acyl-sn-glycerol-3-phosphate acyltransferase converts LPA into phosphatidic acid (PA or 1,2-diacyl-sn-glycerol 3-phosphate) by esterifying an acyl-group to the sn-2 position of the glycerol backbone. PA is then transferred to the inner mitochondrial membrane to continue cardiolipin synthesis. Fourth, magnesium-dependent phosphatidate cytidylyltransferase catalyzes the conversion of PA into CDP-diacylglycerol. Fifth, CDP-diacylglycerol--glycerol-3-phosphate 3-phosphatidyltransferase synthesizes phosphatidylglycerophosphate (PGP). Sixth, phosphatidylglycerophosphatase and protein-tyrosine phosphatase dephosphorylates PGP to form phosphatidylglycerol (PG). Last, cardiolipin synthase catalyzes the synthesis of cardiolipin by transferring a phosphatidyl group from a second CDP-diacylglycerol to PG. It requires a divalent metal cation cofactor.

## Reactions among these elements
1. Dihydroxyacetone phosphate + NADH => Glycerol 3-phosphate + NAD; catalysed by Glycerol-3-phosphate dehydrogenase [NAD(+)], cytoplasmic (GPD1)
2. Tetradecanoyl-CoA  + Glycerol 3-phosphate => Coenzyme A + LysoPA(14:0/0:0); catalysed by Glycerol-3-phosphate acyltransferase (GPAM), glycerol-3-phosphate acyltransferase
3. LysoPA(14:0/0:0) + Eicosadienoyl-CoA => Coenzyme A + PA(14:0/20:2(11Z,14Z)); catalysed by 1-Acyl-sn-glycerol-3-phosphate acyltransferase epsilon

## Proteins
Glycerol-3-phosphate dehydrogenase [NAD(+)], cytoplasmic (GPD1, P21695); 1-Acyl-sn-glycerol-3-phosphate acyltransferase epsilon (AGPAT5, Q9NUQ2); Phosphatidate cytidylyltransferase 2 (CDS2, O95674); CDP-diacylglycerol--glycerol-3-phosphate 3-phosphatidyltransferase, mitochondrial (PGS1, Q32NB8); Phosphatidylglycerophosphatase and protein-tyrosine phosphatase 1 (PTPMT1, Q8WUK0); Cardiolipin synthase (CRLS1, Q9UJA2); Glycerol-3-phosphate acyltransferase

## Genes in the diagram
GPAM

## Metabolites
CDP-DG(18:1(9Z)/18:0); Coenzyme A; Cytidine monophosphate; Cytidine triphosphate; Dihydroxyacetone phosphate; Eicosadienoyl-CoA; Glycerol 3-phosphate; Hydrogen Ion; LysoPA(14:0/0:0); NAD; NADH; PA(14:0/20:2(11Z,14Z)); PG(16:0/16:0); Phosphate; Pyrophosphate; Tetradecanoyl-CoA ; Water

## References
PMID 16678169, PMID 21173190, PMID 22409430, PMID 16460752, PMID 24549054, PMID 7772607, PMID 14702039, PMID 17974005